Anaplerotic Reactions in an organism or community that the file does not name
Subsystem of SRR9220801.asm1 (Gibbons-Lab/2021_microbiome_course_data), a genome-scale metabolic model of an organism or community that the file does not name. It holds 8 reactions and 11 genes.
The model file names no subsystems; reactions are grouped by the subsystem or pathway that their identifiers have in BiGG, VMH, KEGG or MetaCyc, so a group may be only a fragment of its pathway.

1. Isocitrate lyase (ICL), EC 4.1.3.1
   Isocitrate → Glyoxylate + Succinate  (cytosol)
   Genes: k141_86_13

2. Malate synthase (MALS), EC 2.3.3.9
   Acetyl-CoA + Glyoxylate + H2O → Coenzyme A + H+ + L-Malate  (cytosol)
   Genes: k141_24_3 or k141_86_14

3. Malic enzyme (NAD) (ME1), EC 1.1.1.38, 1.1.1.39
   L-Malate + Nicotinamide adenine dinucleotide → CO2 + Nicotinamide adenine dinucleotide - reduced + Pyruvate  (cytosol)
   Genes: k141_138_4 or k141_156_11

4. Malic enzyme (NADP) (ME2), EC 1.1.1.40
   L-Malate + Nicotinamide adenine dinucleotide phosphate → CO2 + Nicotinamide adenine dinucleotide phosphate - reduced + Pyruvate  (cytosol)
   Genes: k141_138_4 or k141_156_11

5. Inorganic diphosphatase (PPA), EC 3.6.1.1
   H2O + Diphosphate → H+ + 2 Phosphate  (cytosol)
   Genes: k141_138_45 or k141_246_25 or k141_316_95 or k141_67_90

6. Inorganic triphosphatase (PPA2), EC 3.6.1.25
   H2O + Inorganic triphosphate → H+ + Phosphate + Diphosphate  (cytosol)
   Genes: k141_138_45 or k141_67_90

7. Phosphoenolpyruvate carboxylase (PPC), EC 4.1.1.31
   CO2 + H2O + Phosphoenolpyruvate → H+ + Oxaloacetate + Phosphate  (cytosol)
   Genes: k141_75_61

8. Phosphoenolpyruvate carboxykinase (PPCK), EC 4.1.1.49
   ATP + Oxaloacetate → ADP + CO2 + Phosphoenolpyruvate  (cytosol)
   Genes: k141_222_60

Genes: k141_86_13, k141_24_3, k141_86_14, k141_138_4, k141_156_11, k141_138_45, k141_246_25, k141_316_95, k141_67_90, k141_75_61, k141_222_60